A KEGG organism pathway
Organism: Lactococcus lactis subsp. cremoris MG1363 (Prokaryotes > Bacteria > Bacilli > Lactococcus)
Derived from the reference map by orthology, which does not show that the pathway is active here.

## Reaction sequence 1 (genes listed for only part of it)
Step 1: L-Aspartate => 4-Phospho-L-aspartate. ATP + L-Aspartate <=> ADP + 4-Phospho-L-aspartate (R00480, EC 2.7.2.4). Catalysed by aspartate kinase: thrA (llmg_1820).
Step 2: 4-Phospho-L-aspartate => L-Aspartate 4-semialdehyde. L-Aspartate 4-semialdehyde + Orthophosphate + NADP+ <=> 4-Phospho-L-aspartate + NADPH + H+ (R02291, EC 1.2.1.11). Catalysed by aspartate-semialdehyde dehydrogenase: asd (llmg_0871).
Step 3: L-Aspartate 4-semialdehyde <=> L-Homoserine. L-Homoserine + NAD+ <=> L-Aspartate 4-semialdehyde + NADH + H+ (R01773, EC 1.1.1.3). Catalysed by homoserine dehydrogenase: hom (llmg_1332). Alternatively: L-Homoserine + NADP+ <=> L-Aspartate 4-semialdehyde + NADPH + H+ (R01775, EC 1.1.1.3). Catalysed by homoserine dehydrogenase: hom.
Step 4: L-Homoserine <=> O-Succinyl-L-homoserine. Succinyl-CoA + L-Homoserine <=> CoA + O-Succinyl-L-homoserine (R01777, EC 2.3.1.46). Catalysed by homoserine O-succinyltransferase/O-acetyltransferase: metA (llmg_2182).
Step 5: O-Succinyl-L-homoserine => L-Cystathionine. O-Succinyl-L-homoserine + L-Cysteine <=> L-Cystathionine + Succinate (R03260, EC 2.5.1.48). Catalysed by cystathionine gamma-synthase: metB1 (llmg_2181).
Step 6: From the product of step 3: L-Homoserine => O-Phospho-L-homoserine. ATP + L-Homoserine <=> ADP + O-Phospho-L-homoserine (R01771, EC 2.7.1.39). Catalysed by homoserine kinase: thrB (llmg_1331).
Step 7: O-Phospho-L-homoserine => L-Cystathionine. Reaction R13363. No gene is listed for this step.
Step 8: L-Cystathionine => L-Homocysteine. L-Cystathionine + H2O <=> L-Homocysteine + Ammonia + Pyruvate (R01286, EC 4.4.1.13). Catalysed by cysteine-S-conjugate beta-lyase: metC (llmg_1776).
Step 9: L-Homocysteine => L-Methionine. 5-Methyltetrahydropteroyltri-L-glutamate + L-Homocysteine <=> Tetrahydropteroyltri-L-glutamate + L-Methionine (R04405, EC 2.1.1.14). Catalysed by 5-methyltetrahydropteroyltriglutamate--homocysteine methyltransferase: metE (llmg_1225).

## Reaction sequence 2
Step 1: L-Serine <=> O-Acetyl-L-serine. L-Serine + Acetyl-CoA <=> O-Acetyl-L-serine + CoA (R00586, EC 2.3.1.30). Catalysed by serine O-acetyltransferase: cysE (llmg_2042).
Step 2: O-Acetyl-L-serine + Hydrogen sulfide => L-Cysteine. O-Acetyl-L-serine + Hydrogen sulfide <=> L-Cysteine + Acetate (R00897, EC 2.5.1.47). Catalysed by cysteine synthase: unnamed protein product (llmg_0508), cysK (llmg_1775).

## Reaction sequence 3 (genes listed for only part of it)
Step 1: L-Methionine => S-Adenosyl-L-methionine. Orthophosphate + Diphosphate + S-Adenosyl-L-methionine <=> ATP + L-Methionine + H2O (R00177, EC 2.5.1.6). Catalysed by S-adenosylmethionine synthetase: metK (llmg_2160).
Step 2: S-Adenosyl-L-methionine => S-Adenosyl-L-homocysteine. Reaction R10404. No gene is listed for this step.
Step 3: S-Adenosyl-L-homocysteine => S-Ribosyl-L-homocysteine. S-Adenosyl-L-homocysteine + H2O <=> S-Ribosyl-L-homocysteine + Adenine (R00194, EC 3.2.2.9). Catalysed by adenosylhomocysteine nucleosidase: pfs (llmg_2073).
Step 4: S-Ribosyl-L-homocysteine => L-Homocysteine. S-Ribosyl-L-homocysteine <=> (S)-4,5-Dihydroxypentane-2,3-dione + L-Homocysteine (R01291, EC 4.4.1.21). Catalysed by S-ribosylhomocysteine lyase: luxS (llmg_0273).
Step 5: L-Homocysteine => L-Cystathionine. Reaction R10305. No gene is listed for this step.
Step 6: L-Cystathionine <=> L-Cysteine. Reaction R01001. No gene is listed for this step.

## Further reactions
5'-Methylthioadenosine => 5-Methylthio-D-ribose. 5'-Methylthioadenosine + H2O <=> Adenine + 5-Methylthio-D-ribose (R01401, EC 3.2.2.9). Catalysed by adenosylhomocysteine nucleosidase: pfs.
Methanethiol => L-Methionine. O-Acetyl-L-homoserine + Methanethiol <=> L-Methionine + Acetate (R00651, EC 2.5.1.49). Catalysed by O-acetylhomoserine (thiol)-lyase: cysD (llmg_0091).
L-Homoserine => O-Acetyl-L-homoserine. Acetyl-CoA + L-Homoserine <=> CoA + O-Acetyl-L-homoserine (R01776, EC 2.3.1.31). Catalysed by homoserine O-succinyltransferase/O-acetyltransferase: metA.
O-Acetyl-L-homoserine => L-Homocysteine. O-Acetyl-L-homoserine + Hydrogen sulfide <=> L-Homocysteine + Acetate (R01287, EC 2.5.1.49). Catalysed by O-acetylhomoserine (thiol)-lyase: cysD.
O-Acetyl-L-homoserine => L-Homocysteine. O-Acetyl-L-homoserine + Thiosulfate + Thioredoxin + H+ <=> L-Homocysteine + Sulfite + Thioredoxin disulfide + Acetate (R02026). Catalysed by cystathionine gamma-synthase: metB1; O-acetylhomoserine (thiol)-lyase: cysD.
O-Acetyl-L-homoserine => L-Cystathionine. O-Acetyl-L-homoserine + L-Cysteine <=> L-Cystathionine + Acetate (R03217, EC 2.5.1.48). Catalysed by cystathionine gamma-synthase: metB1.
O-Succinyl-L-homoserine => 2-Oxobutanoate. O-Succinyl-L-homoserine + H2O <=> 2-Oxobutanoate + Succinate + Ammonia (R00999, EC 2.5.1.48). Catalysed by cystathionine gamma-synthase: metB1.
2-Oxobutanoate <=> (S)-2-Aminobutanoate. (S)-2-Aminobutanoate + 2-Oxoglutarate <=> 2-Oxobutanoate + L-Glutamate (R10991, EC 2.6.1.42). Catalysed by branched-chain amino acid aminotransferase: ilvE (llmg_1181).
O-Succinyl-L-homoserine => L-Homocysteine. O-Succinyl-L-homoserine + Hydrogen sulfide <=> L-Homocysteine + Succinate (R01288, EC 2.5.1.48). Catalysed by cystathionine gamma-synthase: metB1.
L-Cysteine <=> Pyruvate. L-Cysteine + H2O <=> Hydrogen sulfide + Pyruvate + Ammonia (R00782, EC 4.4.1.13). Catalysed by cysteine-S-conjugate beta-lyase: metC.
Mercaptopyruvate => 3-Mercaptolactate. 3-Mercaptolactate + NAD+ <=> Mercaptopyruvate + NADH + H+ (R03104, EC 1.1.1.27). Catalysed by L-lactate dehydrogenase: ldhB (llmg_0392), llmg_0475, ldh (llmg_1120), ldhX (llmg_1429).
L-Cystine => Thiocysteine. L-Cystine + H2O <=> Pyruvate + Ammonia + Thiocysteine (R02408, EC 4.4.1.13). Catalysed by cysteine-S-conjugate beta-lyase: metC.
L-Serine => Dehydroalanine. L-Serine <=> Dehydroalanine + H2O (R00590, EC 4.3.1.17). Catalysed by L-serine dehydratase: sdaA (llmg_1732), sdaB (llmg_1733).
O-Phospho-L-serine <=> 3-Phosphonooxypyruvate. O-Phospho-L-serine + 2-Oxoglutarate <=> 3-Phosphonooxypyruvate + L-Glutamate (R04173, EC 2.6.1.52). Catalysed by phosphoserine aminotransferase: serC (llmg_0565).
3-Phosphonooxypyruvate <=> 3-Phospho-D-glycerate. 3-Phospho-D-glycerate + NAD+ <=> 3-Phosphonooxypyruvate + NADH + H+ (R01513, EC 1.1.1.95). Catalysed by D-3-phosphoglycerate dehydrogenase / 2-oxoglutarate reductase: serA (llmg_0566).
O-Phospho-L-serine => L-Cysteine. O-Phospho-L-serine + Hydrogen sulfide <=> L-Cysteine + Orthophosphate (R07274, EC 2.5.1.47). Catalysed by cysteine synthase: unnamed protein product, cysK.
L-Methionine S-oxide => L-Methionine. L-Methionine + Thioredoxin disulfide + H2O <=> L-Methionine S-oxide + Thioredoxin (R02025, EC 1.8.4.14). Catalysed by L-methionine (R)-S-oxide reductase: llmg_2480.

Name of this pathway: Cysteine and methionine metabolism - Lactococcus lactis subsp. cremoris MG1363
KEGG pathway llm00270
Class: Metabolism > Amino acid metabolism

Cysteine and methionine are sulfur-containing amino acids. Cysteine is synthesized from serine through different pathways in different organism groups. In bacteria and plants, cysteine is converted from serine (via acetylserine) by transfer of hydrogen sulfide. In animals, methionine-derived homocysteine is used as sulfur source and its condensation product with serine (cystathionine) is converted to cysteine. Cysteine is metabolized to pyruvate in multiple routes. Methionine is an essential amino acid, which animals cannot synthesize. In bacteria and plants, methionine is synthesized from aspartate. S-Adenosylmethionine (SAM), synthesized from methionine and ATP, is a methyl group donor in many important transfer reactions including DNA methylation for regulation of gene expression. SAM may also be used to regenerate methionine in the methionine salvage pathway.

## Modules complete in this genome
Cysteine biosynthesis, serine => cysteine (M00021)
Methionine biosynthesis, aspartate => homoserine => methionine (M00017)
